A KEGG organism pathway
Organism: Geobacillus zalihae (Prokaryotes > Bacteria > Bacilli > Geobacillus) (part 7 of 8)
Projected from a reference pathway through KEGG orthologs, so not all of it need apply to this organism.

## Further reactions
  beta-D-Glucose <=> beta-D-Glucose 6-phosphate. ATP + beta-D-Glucose <=> ADP + beta-D-Glucose 6-phosphate (R01600, EC 2.7.1.2). Catalysed by glucokinase: IC807_08370.
  alpha-D-Glucose 6-phosphate <=> alpha-D-Glucose. Protein N(pi)-phospho-L-histidine + D-Glucose <=> Protein histidine + alpha-D-Glucose 6-phosphate (R02738, EC 2.7.1.199). Catalysed by sugar PTS system EIIA component: IC807_13215; glucose PTS system EIICBA or EIICB component: IC807_00750.
  CTP <=> CMP. CTP + H2O <=> CMP + Diphosphate (R00515, EC 3.6.1.-). Catalysed by nucleoside triphosphate pyrophosphatase: maf (IC807_09235).
  CMP <=> Cytidine. CMP + H2O <=> Cytidine + Orthophosphate (R00511, EC 3.1.3.5). Catalysed by 5'-nucleotidase: IC807_04980.
  Cytidine <=> Uridine. Cytidine + H2O <=> Uridine + Ammonia (R01878, EC 3.5.4.5). Catalysed by cytidine deaminase: IC807_08590.
  Uracil <=> Pseudouridine 5'-phosphate. Uracil + D-Ribose 5-phosphate <=> Pseudouridine 5'-phosphate + H2O (R01055, EC 4.2.1.70). Catalysed by pseudouridylate synthase: IC807_02495.
  Cytidine <=> Cytosine. Cytidine + Orthophosphate <=> Cytosine + alpha-D-Ribose 1-phosphate (R02296, EC 2.4.2.2). Catalysed by pyrimidine-nucleoside phosphorylase: IC807_07670.
  CMP <=> Cytidine. ATP + Cytidine <=> ADP + CMP (R00513, EC 2.7.1.48). Catalysed by uridine kinase: udk (IC807_08880).
  CMP <=> Cytidine. UTP + Cytidine <=> UDP + CMP (R00516). Catalysed by uridine kinase: udk.
  CMP <=> Cytidine. GTP + Cytidine <=> GDP + CMP (R00517, EC 2.7.1.48). Catalysed by uridine kinase: udk.
  CMP <=> Cytidine. dATP + Cytidine <=> dADP + CMP (R01548). Catalysed by uridine kinase: udk.
  CMP <=> Cytidine. dGTP + Cytidine <=> dGDP + CMP (R02091). Catalysed by uridine kinase: udk.
  CMP <=> Cytidine. dCTP + Cytidine <=> dCDP + CMP (R02371). Catalysed by uridine kinase: udk.
  CMP <=> Cytidine. dUTP + Cytidine <=> dUDP + CMP (R02372). Catalysed by uridine kinase: udk.
  CDP <=> CMP. ATP + CMP <=> ADP + CDP (R00512, EC 2.7.4.25). Catalysed by CMP/dCMP kinase: IC807_07290.
  dUDP <=> dUMP. ATP + dUMP <=> ADP + dUDP (R02098, EC 2.7.4.9). Catalysed by dTMP kinase: IC807_13650.
  dUMP <=> dCMP. dCMP + H2O <=> dUMP + Ammonia (R01663, EC 3.5.4.12). Catalysed by dCMP deaminase: IC807_08725.
  Glutaryl-CoA <=> Glutaconyl-1-CoA. Glutaryl-CoA + Acceptor <=> Glutaconyl-1-CoA + Reduced acceptor (R05579, EC 1.3.99.32). Catalysed by glutaryl-CoA dehydrogenase (non-decarboxylating): IC807_15965.
  D-Lysine <=> 6-Amino-2-oxohexanoate. D-Lysine + 2-Oxo acid <=> 6-Amino-2-oxohexanoate + D-Amino acid (R02851, EC 2.6.1.21). Catalysed by D-alanine transaminase: dat.
  D-Serine <=> Pyruvate. D-Serine <=> Pyruvate + Ammonia (R00221, EC 4.3.1.18). Catalysed by D-serine dehydratase: IC807_05795.
  L-Serine <=> Dehydroalanine. L-Serine <=> Dehydroalanine + H2O (R00590, EC 4.3.1.17). Catalysed by L-serine dehydratase: sdaAB, sdaAA.
  L-Serine <=> 5,10-Methylenetetrahydromethanopterin. L-Serine + 5,6,7,8-Tetrahydromethanopterin <=> 5,10-Methylenetetrahydromethanopterin + Glycine + H2O (R09099, EC 2.1.2.1). Catalysed by glycine hydroxymethyltransferase: IC807_12875.
  Uroporphyrinogen I <=> Coproporphyrinogen I. Uroporphyrinogen I <=> Coproporphyrinogen I + 4 CO2 (R04972, EC 4.1.1.37). Catalysed by uroporphyrinogen decarboxylase: hemE.
  Heme <=> Heme O. Heme + H2O + trans,trans-Farnesyl diphosphate <=> Heme O + Diphosphate (R07411, EC 2.5.1.141). Catalysed by heme o synthase: IC807_01070.
  Hydroxyproline <=> L-1-Pyrroline-3-hydroxy-5-carboxylate. Hydroxyproline + NAD+ <=> L-1-Pyrroline-3-hydroxy-5-carboxylate + NADH + H+ (R03291, EC 1.5.1.2). Catalysed by pyrroline-5-carboxylate reductase: proI.
  Hydroxyproline <=> L-1-Pyrroline-3-hydroxy-5-carboxylate. Hydroxyproline + NADP+ <=> L-1-Pyrroline-3-hydroxy-5-carboxylate + NADPH + H+ (R03293, EC 1.5.1.2). Catalysed by pyrroline-5-carboxylate reductase: proI.
  alpha-D-Ribose 1-phosphate <=> D-Ribose 5-phosphate (R01057, EC 5.4.2.2, 5.4.2.7). Catalysed by phosphoglucomutase: IC807_16390; phosphopentomutase: deoB (IC807_07680); phosphomannomutase / phosphoglucomutase: IC807_15510.
  UMP <=> UTP. UTP + H2O <=> UMP + Diphosphate (R00662, EC 3.6.1.-). Catalysed by nucleoside triphosphate pyrophosphatase: maf.
  UMP <=> Uridine. UMP + H2O <=> Uridine + Orthophosphate (R00963, EC 3.1.3.5). Catalysed by 5'-nucleotidase: IC807_04980.
  UMP <=> Uracil. UMP + Diphosphate <=> Uracil + 5-Phospho-alpha-D-ribose 1-diphosphate (R00966, EC 2.4.2.9). Catalysed by uracil phosphoribosyltransferase: upp (IC807_12870); pyrimidine operon attenuation protein / uracil phosphoribosyltransferase: pyrR (IC807_01360).
  UMP <=> Uridine. UTP + Uridine <=> UDP + UMP (R00967). Catalysed by uridine kinase: udk.
  UMP <=> Uridine. GTP + Uridine <=> GDP + UMP (R00968, EC 2.7.1.48). Catalysed by uridine kinase: udk.
  UMP <=> Uridine. ITP + Uridine <=> IDP + UMP (R00970). Catalysed by uridine kinase: udk.
  UMP <=> Uridine. dGTP + Uridine <=> dGDP + UMP (R01880). Catalysed by uridine kinase: udk.
  UMP <=> Uridine. dTTP + Uridine <=> dTDP + UMP (R02097). Catalysed by uridine kinase: udk.
  UMP <=> Uridine. dCTP + Uridine <=> dCDP + UMP (R02327). Catalysed by uridine kinase: udk.
  UMP <=> Uridine. dUTP + Uridine <=> dUDP + UMP (R02332). Catalysed by uridine kinase: udk.
  Thiamin diphosphate <=> Thiamin monophosphate. Thiamin diphosphate + H2O <=> Thiamin monophosphate + Orthophosphate (R00615, EC 3.6.1.-). Catalysed by ribosome biogenesis GTPase / thiamine phosphate phosphatase: rsgA.
  Thiamin diphosphate <=> Thiamin triphosphate. Thiamin diphosphate + ADP <=> Thiamin triphosphate + AMP (R11319, EC 2.7.4.3). Catalysed by adenylate kinase: IC807_14235.
  Inositol 1-phosphate <=> myo-Inositol. Inositol 1-phosphate + H2O <=> myo-Inositol + Orthophosphate (R01185, EC 3.1.3.25). Catalysed by myo-inositol-1(or 4)-monophosphatase: IC807_01000.
  Links Menaquinol and Menaquinone. 2 Menaquinol + Oxygen + n H+ <=> 2 Menaquinone + 2 H2O + n H+ (R09492, EC 7.1.1.5). Catalysed by cytochrome aa3-600 menaquinol oxidase subunit II: qoxA (IC807_13285); cytochrome aa3-600 menaquinol oxidase subunit I: qoxB (IC807_13280); cytochrome aa3-600 menaquinol oxidase subunit III: qoxC (IC807_13275); cytochrome aa3-600 menaquinol oxidase subunit IV: qoxD (IC807_13270).
  2-Polyprenyl-6-methoxy-1,4-benzoquinone <=> 2-Polyprenyl-3-methyl-6-methoxy-1,4-benzoquinone. 2-Polyprenyl-6-methoxy-1,4-benzoquinone + S-Adenosyl-L-methionine <=> 2-Polyprenyl-3-methyl-6-methoxy-1,4-benzoquinone + S-Adenosyl-L-homocysteine (R08774). Catalysed by demethylmenaquinone methyltransferase / 2-methoxy-6-polyprenyl-1,4-benzoquinol methylase: menG.
  Links Ubiquinol and Ubiquinone. 2 Ubiquinol + Oxygen + 4 H+ <=> 2 Ubiquinone + 2 H2O + 4 H+ (R11325, EC 7.1.1.7). Catalysed by cytochrome bd ubiquinol oxidase subunit I: IC807_16575; cytochrome bd ubiquinol oxidase subunit II: IC807_16580.
  L-Homocysteine <=> Hydrogen sulfide. L-Homocysteine + H2O <=> Hydrogen sulfide + Ammonia + 2-Oxobutanoate (R01283, EC 4.4.1.2). Catalysed by cystathionine gamma-lyase / homocysteine desulfhydrase: IC807_08840.
  meso-2,6-Diaminoheptanedioate <=> UDP-N-acetylmuramoyl-L-alanyl-gamma-D-glutamyl-meso-2,6-diaminopimelate. ATP + UDP-N-acetylmuramoyl-L-alanyl-D-glutamate + meso-2,6-Diaminoheptanedioate <=> ADP + Orthophosphate + UDP-N-acetylmuramoyl-L-alanyl-gamma-D-glutamyl-meso-2,6-diaminopimelate (R02788, EC 6.3.2.13). Catalysed by UDP-N-acetylmuramoyl-L-alanyl-D-glutamate--2,6-diaminopimelate ligase: IC807_01240.
  UDP-N-acetylmuramoyl-L-alanyl-gamma-D-glutamyl-meso-2,6-diaminopimelate <=> UDP-N-acetylmuramoyl-L-alanyl-D-glutamyl-6-carboxy-L-lysyl-D-alanyl-D-alanine. ATP + UDP-N-acetylmuramoyl-L-alanyl-gamma-D-glutamyl-meso-2,6-diaminopimelate + D-Alanyl-D-alanine <=> ADP + Orthophosphate + UDP-N-acetylmuramoyl-L-alanyl-D-glutamyl-6-carboxy-L-lysyl-D-alanyl-D-alanine (R04617, EC 6.3.2.10). Catalysed by UDP-N-acetylmuramoyl-tripeptide--D-alanyl-D-alanine ligase: IC807_14695.
  UDP-N-acetylmuramoyl-L-alanyl-D-glutamyl-6-carboxy-L-lysyl-D-alanyl-D-alanine <=> Undecaprenyl-diphospho-N-acetylmuramoyl-L-alanyl-D-glutamyl-meso-2,6-diaminopimeloyl-D-alanyl-D-alanine. UDP-N-acetylmuramoyl-L-alanyl-D-glutamyl-6-carboxy-L-lysyl-D-alanyl-D-alanine + di-trans,poly-cis-Undecaprenyl phosphate <=> UMP + Undecaprenyl-diphospho-N-acetylmuramoyl-L-alanyl-D-glutamyl-meso-2,6-diaminopimeloyl-D-alanyl-D-alanine (R05630, EC 2.7.8.13). Catalysed by phospho-N-acetylmuramoyl-pentapeptide-transferase: IC807_01250.
  Undecaprenyl-diphospho-N-acetylmuramoyl-L-alanyl-D-glutamyl-meso-2,6-diaminopimeloyl-D-alanyl-D-alanine <=> Undecaprenyl-diphospho-N-acetylmuramoyl-(N-acetylglucosamine)-L-alanyl-D-glutamyl-meso-2,6-diaminopimeloyl-D-alanyl-D-alanine. Undecaprenyl-diphospho-N-acetylmuramoyl-L-alanyl-D-glutamyl-meso-2,6-diaminopimeloyl-D-alanyl-D-alanine + UDP-N-acetyl-alpha-D-glucosamine <=> Undecaprenyl-diphospho-N-acetylmuramoyl-(N-acetylglucosamine)-L-alanyl-D-glutamyl-meso-2,6-diaminopimeloyl-D-alanyl-D-alanine + UDP (R05032, EC 2.4.1.227). Catalysed by UDP-N-acetylglucosamine--N-acetylmuramyl-(pentapeptide) pyrophosphoryl-undecaprenol N-acetylglucosamine transferase: IC807_14670.
  Sucrose <=> D-Glucose + D-Fructose. Sucrose + H2O <=> D-Fructose + D-Glucose (R00801, EC 3.2.1.20, 3.2.1.26). Catalysed by alpha-glucosidase: IC807_16625; beta-fructofuranosidase: IC807_13200.
  alpha,alpha'-Trehalose 6-phosphate <=> D-Glucose. H2O + alpha,alpha'-Trehalose 6-phosphate <=> D-Glucose + D-Glucose 6-phosphate (R00837, EC 3.2.1.93). Catalysed by trehalose-6-phosphate hydrolase: treC (IC807_04830).
  D-Glucuronolactone <=> D-Glucarate. D-Glucuronolactone + NAD+ + 2 H2O <=> D-Glucarate + NADH + H+ (R02957, EC 1.2.1.3). Catalysed by aldehyde dehydrogenase (NAD+): IC807_03410, IC807_06170.
  D-Glucarate <=> 5-Dehydro-4-deoxy-D-glucarate. D-Glucarate <=> 5-Dehydro-4-deoxy-D-glucarate + H2O (R02752, EC 4.2.1.40). Catalysed by glucarate dehydratase: gudD (IC807_02880).
  5-Dehydro-4-deoxy-D-glucarate <=> 2,5-Dioxopentanoate. 5-Dehydro-4-deoxy-D-glucarate <=> 2,5-Dioxopentanoate + H2O + CO2 (R02279, EC 4.2.1.41). Catalysed by 5-dehydro-4-deoxyglucarate dehydratase: kdgD (IC807_02890).
  2,5-Dioxopentanoate <=> 2-Oxoglutarate. 2,5-Dioxopentanoate + NAD+ + H2O <=> 2-Oxoglutarate + NADH + H+ (R11768, EC 1.2.1.-). Catalysed by alpha-ketoglutaric semialdehyde dehydrogenase: IC807_02895, IC807_15560.
  D-Glucarate <=> 2-Dehydro-3-deoxy-D-glucarate. D-Glucarate <=> 2-Dehydro-3-deoxy-D-glucarate + H2O (R08056, EC 4.2.1.40). Catalysed by glucarate dehydratase: gudD.
  L-Arabinose <=> L-Ribulose (R01761, EC 5.3.1.4). Catalysed by L-arabinose isomerase: araA (IC807_05750).
  O-Succinyl-L-homoserine <=> 2-Oxobutanoate. O-Succinyl-L-homoserine + H2O <=> 2-Oxobutanoate + Succinate + Ammonia (R00999, EC 2.5.1.48). Catalysed by cystathionine gamma-synthase: IC807_00230.
  O-Succinyl-L-homoserine <=> L-Homocysteine. O-Succinyl-L-homoserine + Hydrogen sulfide <=> L-Homocysteine + Succinate (R01288, EC 2.5.1.48). Catalysed by cystathionine gamma-synthase: IC807_00230.
  Indole-3-acetaldehyde <=> Indole-3-acetate. Indole-3-acetaldehyde + NAD+ + H2O <=> Indole-3-acetate + NADH + H+ (R02678, EC 1.2.1.3). Catalysed by aldehyde dehydrogenase (NAD+): IC807_03410, IC807_06170.
  L-Tryptophan <=> Indolepyruvate. L-Tryptophan + H2O + Oxygen <=> Indolepyruvate + Ammonia + Hydrogen peroxide (R00677, EC 1.4.3.2). Catalysed by L-amino-acid oxidase: IC807_15060.
  Formylanthranilate <=> Anthranilate. Formylanthranilate + H2O <=> Formate + Anthranilate (R00988, EC 3.5.1.9). Catalysed by arylformamidase: IC807_07780.
  3-Hydroxyanthranilate <=> Cinnavalininate. 2 3-Hydroxyanthranilate + 4 Oxygen <=> Cinnavalininate + 2 Superoxide + 2 Hydrogen peroxide + 2 H+ (R02670, EC 1.11.1.21). Catalysed by catalase-peroxidase: katG.
  Nicotinate D-ribonucleotide <=> Nicotinate. Nicotinate D-ribonucleotide + Diphosphate + ADP + Orthophosphate <=> Nicotinate + 5-Phospho-alpha-D-ribose 1-diphosphate + ATP + H2O + H+ (R01724, EC 6.3.4.21). Catalysed by nicotinate phosphoribosyltransferase: IC807_05260.
  Nicotinate D-ribonucleotide <=> Nicotinate D-ribonucleoside. Nicotinate D-ribonucleotide + H2O <=> Nicotinate D-ribonucleoside + Orthophosphate (R03346, EC 3.1.3.5). Catalysed by 5'-nucleotidase: IC807_04980.
  Nicotinate D-ribonucleoside <=> Nicotinate. Nicotinate D-ribonucleoside + Orthophosphate <=> Nicotinate + alpha-D-Ribose 1-phosphate + H+ (R02295, EC 2.4.2.1). Catalysed by purine-nucleoside phosphorylase: IC807_07675; purine-nucleoside phosphorylase: deoD.
  NAD+ <=> NADP+. ATP + NAD+ <=> ADP + NADP+ (R00104, EC 2.7.1.23). Catalysed by NAD+ kinase: IC807_10145, IC807_17775.
  NAD+ <=> Nicotinamide. NAD+ + Histone N6-acetyl-L-lysine + H2O <=> Nicotinamide + Histone-L-lysine + O-Acetyl-ADP-ribose + H+ (R10633, EC 2.3.1.286). Catalysed by NAD-dependent protein deacetylase/lipoamidase: IC807_03045, IC807_04330.
  NAD+ <=> Nicotinamide. NAD+ + Protein N6-acetyl-L-lysine + H2O <=> Nicotinamide + Protein lysine + O-Acetyl-ADP-ribose + H+ (R10634, EC 2.3.1.286). Catalysed by NAD-dependent protein deacetylase/lipoamidase: IC807_03045, IC807_04330.
  dGDP <=> dGTP. dGTP + Pyruvate <=> dGDP + Phosphoenolpyruvate (R01858, EC 2.7.1.40). Catalysed by pyruvate kinase: pyk, IC807_11245.
  dGDP <=> dGMP. ATP + dGMP <=> ADP + dGDP (R02090, EC 2.7.4.8). Catalysed by guanylate kinase: gmk.
  dCDP <=> dCMP. ATP + dCMP <=> ADP + dCDP (R01665, EC 2.7.4.25). Catalysed by CMP/dCMP kinase: IC807_07290.
  4-Methyl-2-oxopentanoate <=> L-Leucine. L-Leucine + H2O + NAD+ <=> 4-Methyl-2-oxopentanoate + Ammonia + NADH + H+ (R01088, EC 1.4.1.9). Catalysed by leucine dehydrogenase: IC807_08055.
  Links Enzyme N6-(lipoyl)lysine + 4-Methyl-2-oxopentanoate and [Dihydrolipoyllysine-residue (2-methylpropanoyl)transferase] S-(3-methylbutanoyl)dihydrolipoyllysine. 4-Methyl-2-oxopentanoate + Enzyme N6-(lipoyl)lysine <=> [Dihydrolipoyllysine-residue (2-methylpropanoyl)transferase] S-(3-methylbutanoyl)dihydrolipoyllysine + CO2 (R01702, EC 1.2.4.4). Catalysed by 2-oxoisovalerate dehydrogenase E1 component subunit alpha: IC807_08040; 2-oxoisovalerate dehydrogenase E1 component subunit beta: IC807_06145, IC807_08035.
  L-Alanine <=> Pyruvate. L-Alanine + NAD+ + H2O <=> Pyruvate + Ammonia + NADH + H+ (R00396, EC 1.4.1.1). Catalysed by alanine dehydrogenase: ald (IC807_09975), ald (IC807_13230).
  L-Alanine <=> D-Alanine (R00401, EC 5.1.1.1). Catalysed by alanine racemase: IC807_14725.
  Formate <=> CO2. Formate + NAD+ <=> H+ + CO2 + NADH (R00519, EC 1.17.1.9). Catalysed by formate dehydrogenase major subunit: fdhF (IC807_16040).
  N(omega)-Hydroxyarginine <=> Nitric oxide. 2 N(omega)-Hydroxyarginine + Reduced flavodoxin + 2 Oxygen <=> 2 L-Citrulline + 2 Nitric oxide + Oxidized flavodoxin + 2 H2O (R11713, EC 1.14.14.47). Catalysed by nitric-oxide synthase, bacterial: IC807_04430.
  D-Arginine <=> 5-Guanidino-2-oxopentanoate. D-Arginine + 2-Oxo acid <=> 5-Guanidino-2-oxopentanoate + D-Amino acid (R02924, EC 2.6.1.21). Catalysed by D-alanine transaminase: dat.
  L-Arginine <=> N(omega)-Hydroxyarginine. 2 L-Arginine + 2 Reduced flavodoxin + 2 Oxygen <=> 2 N(omega)-Hydroxyarginine + 2 Oxidized flavodoxin + 2 H2O (R11712, EC 1.14.14.47). Catalysed by nitric-oxide synthase, bacterial: IC807_04430.
  L-Citrulline <=> L-Arginine. 2 L-Arginine + 3 Reduced flavodoxin + 4 Oxygen <=> 2 L-Citrulline + 2 Nitric oxide + 3 Oxidized flavodoxin + 4 H2O (R11711, EC 1.14.14.47). Catalysed by nitric-oxide synthase, bacterial: IC807_04430.
  Indole <=> L-Tryptophan. L-Serine + Indole <=> L-Tryptophan + H2O (R00674, EC 4.2.1.20). Catalysed by tryptophan synthase alpha chain: IC807_07150; tryptophan synthase beta chain: trpB.
  Pyridoxamine phosphate <=> Pyridoxamine. ATP + Pyridoxamine <=> ADP + Pyridoxamine phosphate (R02493, EC 2.7.1.35). Catalysed by pyridoxine kinase: pdxK.
  D-Gluconic acid <=> 6-Phospho-D-gluconate. ATP + D-Gluconic acid <=> ADP + 6-Phospho-D-gluconate (R01737, EC 2.7.1.12). Catalysed by gluconokinase: gntK (IC807_05885).
  O-Phospho-L-serine <=> L-Cysteine. O-Phospho-L-serine + Hydrogen sulfide <=> L-Cysteine + Orthophosphate (R07274, EC 2.5.1.47). Catalysed by cysteine synthase: cysK.
  Thiamine <=> 5-(2-Hydroxyethyl)-4-methylthiazole + 4-Amino-5-hydroxymethyl-2-methylpyrimidine. Thiamine + H2O <=> 4-Amino-5-hydroxymethyl-2-methylpyrimidine + 5-(2-Hydroxyethyl)-4-methylthiazole + H+ (R02133, EC 3.5.99.2). Catalysed by thiaminase (transcriptional activator TenA): tenA (IC807_16645).
  4-Amino-5-aminomethyl-2-methylpyrimidine <=> 4-Amino-5-hydroxymethyl-2-methylpyrimidine. 4-Amino-5-aminomethyl-2-methylpyrimidine + H2O <=> 4-Amino-5-hydroxymethyl-2-methylpyrimidine + Ammonia (R09993, EC 3.5.99.2). Catalysed by thiaminase (transcriptional activator TenA): tenA.
  Thymine <=> Thymidine. Thymidine + Orthophosphate <=> Thymine + 2-Deoxy-D-ribose 1-phosphate (R01570, EC 2.4.2.2). Catalysed by pyrimidine-nucleoside phosphorylase: IC807_07670.
  Thymidine <=> dTMP. ATP + Thymidine <=> ADP + dTMP (R01567, EC 2.7.1.21). Catalysed by thymidine kinase: IC807_12935.
  dTTP <=> dTMP. dTTP + H2O <=> dTMP + Diphosphate (R11323, EC 3.6.1.-). Catalysed by nucleoside triphosphate pyrophosphatase: maf.
  Thymidine <=> dTMP. dTMP + H2O <=> Thymidine + Orthophosphate (R01569, EC 3.1.3.5). Catalysed by 5'-nucleotidase: IC807_04980.
  7,8-Diaminononanoate <=> 8-Amino-7-(carboxyamino)nonanoate. 7,8-Diaminononanoate + CO2 <=> 8-Amino-7-(carboxyamino)nonanoate (R12933, EC 6.3.3.3). Catalysed by dethiobiotin synthetase: bioD.
  3-Hydroxypimeloyl-CoA <=> 3-Oxopimeloyl-CoA. 3-Hydroxypimeloyl-CoA + NAD+ <=> 3-Oxopimeloyl-CoA + NADH + H+ (R05305, EC 1.1.1.35). Catalysed by 3-hydroxyacyl-CoA dehydrogenase: IC807_11195.
  3-Oxopimeloyl-CoA <=> Glutaryl-CoA. 3-Oxopimeloyl-CoA + CoA <=> Glutaryl-CoA + Acetyl-CoA (R05586, EC 2.3.1.16). Catalysed by acetyl-CoA acyltransferase: IC807_02220, IC807_10070, IC807_11190.
  Biotin <=> Biotinyl-5'-AMP. ATP + Biotin <=> Diphosphate + Biotinyl-5'-AMP (R01074, EC 6.3.4.15). Catalysed by BirA family transcriptional regulator, biotin operon repressor / biotin---[acetyl-CoA-carboxylase] ligase: IC807_07055.
  Biotinyl-5'-AMP <=> Holo-[carboxylase]. Biotinyl-5'-AMP + Apo-[carboxylase] <=> AMP + Holo-[carboxylase] (R05145, EC 6.3.4.15). Catalysed by BirA family transcriptional regulator, biotin operon repressor / biotin---[acetyl-CoA-carboxylase] ligase: IC807_07055.
  Urea <=> Urea-1-carboxylate. ATP + Urea + HCO3- <=> ADP + Orthophosphate + Urea-1-carboxylate (R00774, EC 6.3.4.6). Catalysed by urea/guanidine carboxylase: uca (IC807_06595).
  Urea-1-carboxylate <=> CO2. Urea-1-carboxylate + H2O <=> 2 CO2 + 2 Ammonia (R00005, EC 3.5.1.54). Catalysed by allophanate hydrolase: atzF (IC807_06590).
  Urea <=> HCO3-. Urea + 2 H2O <=> HCO3- + 2 Ammonia (R13420, EC 3.5.1.5). Catalysed by urease subunit alpha: ureC (IC807_05835); urease subunit beta: IC807_05840; urease subunit gamma: ureA (IC807_05845).
  HCO3- <=> CO2. HCO3- + H+ <=> CO2 + H2O (R10092, EC 4.2.1.1). Catalysed by carbonic anhydrase: IC807_06140, IC807_10400.
  Starch <=> Dextrin. Starch <=> Dextrin + Maltose (R02112, EC 3.2.1.133). Catalysed by cyclomaltodextrinase / maltogenic alpha-amylase / neopullulanase: IC807_17065.
  Cyclomaltodextrin <=> Maltodextrin. Cyclomaltodextrin + H2O <=> Maltodextrin (R03122, EC 3.2.1.54). Catalysed by cyclomaltodextrinase / maltogenic alpha-amylase / neopullulanase: IC807_17065.
  Maltodextrin <=> Maltose. Maltodextrin + H2O <=> Maltose (R11262, EC 3.2.1.133). Catalysed by cyclomaltodextrinase / maltogenic alpha-amylase / neopullulanase: IC807_17065.
  Maltose <=> D-Glucose. Maltose + H2O <=> 2 D-Glucose (R00028, EC 3.2.1.20). Catalysed by alpha-glucosidase: IC807_16625.
  4a-Hydroxytetrahydrobiopterin <=> Dihydrobiopterin. 4a-Hydroxytetrahydrobiopterin <=> Dihydrobiopterin + H2O (R04734, EC 4.2.1.96). Catalysed by 4a-hydroxytetrahydrobiopterin dehydratase: IC807_06035.
  Tetrahydrobiopterin <=> 7,8-Dihydrobiopterin. Tetrahydrobiopterin + NADP+ <=> 7,8-Dihydrobiopterin + NADPH + H+ (R11765, EC 1.5.1.3). Catalysed by dihydrofolate reductase: IC807_05035.
  (2S)-3-Sulfolactaldehyde <=> (S)-3-Sulfolactate. (2S)-3-Sulfolactaldehyde + NAD+ + H2O <=> (S)-3-Sulfolactate + NADH + H+ (R11677, EC 1.2.1.97). Catalysed by 3-sulfolactaldehyde dehydrogenase: IC807_05780.
  Reduced FMN <=> FMN. Reduced FMN + NADP+ <=> FMN + NADPH + H+ (R05706, EC 1.5.1.38). Catalysed by FMN reductase: ssuE; FMN reductase (NADPH): nfsA (IC807_04325).
  L-Ribulose 5-phosphate <=> L-Ribulose. ATP + L-Ribulose <=> ADP + L-Ribulose 5-phosphate (R02439, EC 2.7.1.16). Catalysed by L-ribulokinase: IC807_05755.
  S-(Hydroxymethyl)glutathione <=> S-Formylglutathione. S-(Hydroxymethyl)glutathione + NAD+ <=> S-Formylglutathione + NADH + H+ (R06983, EC 1.1.1.284). Catalysed by S-(hydroxymethyl)glutathione dehydrogenase / alcohol dehydrogenase: IC807_10055.
  Molybdoenzyme molybdenum cofactor <=> Guanylyl molybdenum cofactor. Molybdoenzyme molybdenum cofactor + GTP <=> Guanylyl molybdenum cofactor + Diphosphate (R11581, EC 2.7.7.77). Catalysed by molybdenum cofactor guanylyltransferase: IC807_17430.
  Molybdoenzyme molybdenum cofactor <=> Cytidylyl molybdenum cofactor. Molybdoenzyme molybdenum cofactor + CTP <=> Cytidylyl molybdenum cofactor + Diphosphate (R11582, EC 2.7.7.76). Catalysed by molybdenum cofactor cytidylyltransferase: pucB (IC807_15595).
  5-Oxoproline <=> L-Glutamate. ATP + 5-Oxoproline + 2 H2O <=> ADP + Orthophosphate + L-Glutamate (R00251, EC 3.5.2.9). Catalysed by 5-oxoprolinase (ATP-hydrolysing) subunit A: IC807_03550.
  Propanoate <=> Propanoyl-CoA. ATP + Propanoate + CoA <=> AMP + Diphosphate + Propanoyl-CoA (R00925, EC 6.2.1.1). Catalysed by acetyl-CoA synthetase: IC807_10010, IC807_10150, acsA.
  Propanoate <=> Propanoyl phosphate. ATP + Propanoate <=> ADP + Propanoyl phosphate (R01353, EC 2.7.2.1). Catalysed by acetate kinase: IC807_10110.
  D-Tagatose 6-phosphate <=> D-Tagatose 1,6-bisphosphate. D-Tagatose 6-phosphate + ATP <=> D-Tagatose 1,6-bisphosphate + ADP (R03236, EC 2.7.1.11). Catalysed by 6-phosphofructokinase 1: pfkA.
  D-Tagatose 6-phosphate <=> D-Tagatose 1,6-bisphosphate. CTP + D-Tagatose 6-phosphate <=> CDP + D-Tagatose 1,6-bisphosphate (R03237, EC 2.7.1.11). Catalysed by 6-phosphofructokinase 1: pfkA.
  D-Tagatose 6-phosphate <=> D-Tagatose 1,6-bisphosphate. UTP + D-Tagatose 6-phosphate <=> UDP + D-Tagatose 1,6-bisphosphate (R03238, EC 2.7.1.11). Catalysed by 6-phosphofructokinase 1: pfkA.
  D-Tagatose 6-phosphate <=> D-Tagatose 1,6-bisphosphate. ITP + D-Tagatose 6-phosphate <=> IDP + D-Tagatose 1,6-bisphosphate (R03239, EC 2.7.1.11). Catalysed by 6-phosphofructokinase 1: pfkA.
  myo-Inositol 4-phosphate <=> myo-Inositol. myo-Inositol 4-phosphate + H2O <=> myo-Inositol + Orthophosphate (R01186, EC 3.1.3.25). Catalysed by myo-inositol-1(or 4)-monophosphatase: IC807_01000.
  4-Aminobutyraldehyde <=> 4-Aminobutanoate. 4-Aminobutyraldehyde + NADP+ + H2O <=> 4-Aminobutanoate + NADPH + H+ (R01986, EC 1.2.1.3). Catalysed by aldehyde dehydrogenase (NAD+): IC807_03410, IC807_06170.
  4-Aminobutyraldehyde <=> 4-Aminobutanoate. 4-Aminobutyraldehyde + NAD+ + H2O <=> 4-Aminobutanoate + NADH + H+ (R02549, EC 1.2.1.3). Catalysed by aldehyde dehydrogenase (NAD+): IC807_03410, IC807_06170.
  5-Hydroxy-N-formylkynurenine <=> 5-Hydroxykynurenine. 5-Hydroxy-N-formylkynurenine + H2O <=> 5-Hydroxykynurenine + Formate (R04911, EC 3.5.1.9). Catalysed by arylformamidase: IC807_07780.
  3,4-Dihydroxymandelaldehyde <=> 3,4-Dihydroxyphenylethyleneglycol. 3,4-Dihydroxyphenylethyleneglycol + NAD+ <=> 3,4-Dihydroxymandelaldehyde + NADH + H+ (R04880, EC 1.1.1.1). Catalysed by S-(hydroxymethyl)glutathione dehydrogenase / alcohol dehydrogenase: IC807_10055.
  L-Glutamate 5-semialdehyde <=> L-Glutamate. L-Glutamate 5-semialdehyde + NAD+ + H2O <=> L-Glutamate + NADH + H+ (R00245, EC 1.2.1.88). Catalysed by 1-pyrroline-5-carboxylate dehydrogenase: pruA.
  3'-Phosphoadenylyl sulfate <=> Adenylyl sulfate. 3'-Phosphoadenylyl sulfate + H2O <=> Adenylyl sulfate + Orthophosphate (R00508, EC 3.1.3.7). Catalysed by bifunctional oligoribonuclease and PAP phosphatase NrnA: IC807_09950.
  Parapyruvate <=> Pyruvate. Parapyruvate <=> 2 Pyruvate (R00008, EC 4.1.3.17). Catalysed by 4-hydroxy-4-methyl-2-oxoglutarate aldolase: IC807_17155.
  D-Galactose <=> D-Tagatose (R13545, EC 5.3.1.4). Catalysed by L-arabinose isomerase: araA.
  Arabinan <=> L-Arabinose. Arabinan + H2O <=> Arabinan + L-Arabinose (R01762, EC 3.2.1.55). Catalysed by alpha-L-arabinofuranosidase: IC807_05705, IC807_05710.
  Lactose <=> alpha-D-Glucose + D-Galactose. Lactose + H2O <=> alpha-D-Glucose + D-Galactose (R01678, EC 3.2.1.23). Catalysed by beta-galactosidase: IC807_06885.
  Raffinose <=> Sucrose. Raffinose + H2O <=> D-Galactose + Sucrose (R01103, EC 3.2.1.22). Catalysed by alpha-galactosidase: IC807_06915.
  Raffinose <=> Melibiose. Raffinose + H2O <=> Melibiose + D-Fructose (R02410, EC 3.2.1.26). Catalysed by beta-fructofuranosidase: IC807_13200.
  Melibiose <=> D-Glucose. Melibiose + H2O <=> D-Galactose + D-Glucose (R01101, EC 3.2.1.22). Catalysed by alpha-galactosidase: IC807_06915.
  Stachyose <=> D-Gal alpha 1->6D-Gal alpha 1->6D-Glucose. Stachyose + H2O <=> D-Gal alpha 1->6D-Gal alpha 1->6D-Glucose + D-Fructose (R03635, EC 3.2.1.26). Catalysed by beta-fructofuranosidase: IC807_13200.
  D-Gal alpha 1->6D-Gal alpha 1->6D-Glucose <=> D-Galactose. D-Gal alpha 1->6D-Gal alpha 1->6D-Glucose + H2O <=> D-Galactose + Melibiose (R05549, EC 3.2.1.22). Catalysed by alpha-galactosidase: IC807_06915.
  Raffinose <=> Stachyose. Stachyose + H2O <=> Raffinose + D-Galactose (R03634, EC 3.2.1.22). Catalysed by alpha-galactosidase: IC807_06915.
  sn-Glycerol 3-phosphate <=> Glycerone phosphate. sn-Glycerol 3-phosphate + NAD+ <=> Glycerone phosphate + NADH + H+ (R00842, EC 1.1.1.94). Catalysed by glycerol-3-phosphate dehydrogenase (NAD(P)+): IC807_07250.
  sn-Glycerol 3-phosphate <=> Glycerone phosphate. sn-Glycerol 3-phosphate + NADP+ <=> Glycerone phosphate + NADPH + H+ (R00844, EC 1.1.1.94). Catalysed by glycerol-3-phosphate dehydrogenase (NAD(P)+): IC807_07250.
  sn-Glycerol 3-phosphate <=> Glycerol. ATP + Glycerol <=> ADP + sn-Glycerol 3-phosphate (R00847, EC 2.7.1.30). Catalysed by glycerol kinase: glpK (IC807_02405).
  sn-Glycerol 3-phosphate <=> Glycerone phosphate. sn-Glycerol 3-phosphate + FAD <=> Glycerone phosphate + FADH2 (R00848, EC 1.1.5.3). Catalysed by glycerol-3-phosphate dehydrogenase: IC807_06920.
  sn-Glycerol 3-phosphate <=> 1-Acyl-sn-glycerol 3-phosphate. Acyl phosphate + sn-Glycerol 3-phosphate <=> 1-Acyl-sn-glycerol 3-phosphate + Orthophosphate (R12241, EC 2.3.1.275). Catalysed by acyl phosphate:glycerol-3-phosphate acyltransferase: plsY (IC807_04990).
  1,2-Diacyl-sn-glycerol <=> Phosphatidate. ATP + 1,2-Diacyl-sn-glycerol <=> ADP + Phosphatidate (R02240, EC 2.7.1.107). Catalysed by diacylglycerol kinase (ATP): IC807_15425.
  1,2-Diacyl-sn-glycerol <=> 3-D-Glucosyl-1,2-diacylglycerol. UDP-glucose + 1,2-Diacyl-sn-glycerol <=> UDP + 3-D-Glucosyl-1,2-diacylglycerol (R02689, EC 2.4.1.315). Catalysed by processive 1,2-diacylglycerol beta-glucosyltransferase: IC807_14685.
  3-D-Glucosyl-1,2-diacylglycerol <=> Diglucosyldiacylglycerol. 3-D-Glucosyl-1,2-diacylglycerol + UDP-glucose <=> Diglucosyldiacylglycerol + UDP (R04377, EC 2.4.1.315). Catalysed by processive 1,2-diacylglycerol beta-glucosyltransferase: IC807_14685.
  Diglucosyldiacylglycerol <=> Glycerophosphoglycoglycerolipid. Phosphatidylglycerol + Diglucosyldiacylglycerol <=> 1,2-Diacyl-sn-glycerol + Glycerophosphoglycoglycerolipid (R05081, EC 2.7.8.20). Catalysed by lipoteichoic acid synthase: IC807_14625.
  alpha-Kojibiosyldiacylglycerol <=> Glycerophosphoglycoglycerolipid. Phosphatidylglycerol + alpha-Kojibiosyldiacylglycerol <=> 1,2-Diacyl-sn-glycerol + Glycerophosphoglycoglycerolipid (R10849, EC 2.7.8.20). Catalysed by lipoteichoic acid synthase: IC807_14625.
  N-Acetyl-D-glucosamine 6-phosphate <=> D-Glucosamine 6-phosphate. N-Acetyl-D-glucosamine 6-phosphate + H2O <=> D-Glucosamine 6-phosphate + Acetate (R02059, EC 3.5.1.25). Catalysed by N-acetylglucosamine-6-phosphate deacetylase: nagA (IC807_07500).

Name of this pathway: Metabolic pathways - Geobacillus zalihae
KEGG pathway gza01100
